Pathway: Pertussis - Cupriavidus sp. P-10
KEGG pathway cupp05133
Organism: Cupriavidus sp. P-10 (Prokaryotes > Bacteria > Betaproteobacteria > Cupriavidus)
Genes are placed on KEGG's reference pathway by orthology. The organism may not use every step.
Only part of this genome's gene assignments is listed here.
Class: Human Diseases > Infectious disease: bacterial

Interactions and regulation (reference wiring, genes placed by orthology):
Magnesium sulfate is linked to CTP10_R43640 [evgS] (relation type not given).
CTP10_R43640 [evgS] activates CTP10_R35540 [evgA]/CTP10_R43660 [evgA] by phosphorylation.
Nicotinate is linked to CTP10_R43640 [evgS] (relation type not given).
CTP10_R48700 [fhaB] is linked to Glycolipid (relation type not given).

Genes:
CTP10_R04880: outer membrane usher protein [K07347]
CTP10_R49980: outer membrane usher protein [K07347]
CTP10_R43640: two-component system, NarL family, sensor histidine kinase EvgS [K07679; EC 2.7.13.3]
CTP10_R35540: two-component system, NarL family, response regulator EvgA [K07690]
CTP10_R43660: two-component system, NarL family, response regulator EvgA [K07690]
CTP10_R23510: peptidase domain-containing ABC transporter [K11004]
CTP10_R25410: outer membrane protein [K12340]
CTP10_R48700: hypothetical protein [K15125]
